One subsystem of lane122s000603_bin.1.o (franciscozorrilla/soil_auxo), a genome-scale metabolic model of an organism or community that the file does not name: 4 reactions and 6 genes.
The model file names no subsystems; reactions are grouped by the subsystem or pathway that their identifiers have in BiGG, VMH, KEGG or MetaCyc, so a group may be only a fragment of its pathway.

1. Fumarate reductase / succinate dehydrogenase (irreversible) (periplasmic, membrane potential dissipating)
   2 H+ [periplasm] + Menaquinone 8 [cytosol] + Succinate [cytosol] => Fumarate [cytosol] + 2 H+ [cytosol] + Menaquinol 8 [cytosol]
   Genes: k141_162504_flag_1_multi_4_0000_len_14644_2 and k141_162504_flag_1_multi_4_0000_len_14644_3
   MetaNetX MNXR99638

2. Glycerol-3-phosphate dehydrogenase (FAD), EC 1.1.5.3, 1.1.99.5
   Flavin adenine dinucleotide oxidized + Glycerol 3-phosphate <=> Dihydroxyacetone phosphate + Flavin adenine dinucleotide reduced  (cytosol)
   Genes: k141_117378_flag_1_multi_2_0000_len_5098_3
   Rhea 31283, 31284; KEGG R00848; MetaNetX MNXR99875

3. Isobutyryl-CoA mutase, EC 5.4.99.13
   Butanoyl-CoA <=> Isobutyryl-CoA  (cytosol)
   Genes: k141_21610_flag_1_multi_3_0000_len_8673_3 and k141_275933_flag_1_multi_2_0000_len_4407_2
   Rhea 13141, 13142; KEGG R01181; MetaNetX MNXR100777

4. Inositol 2-dehydrogenase, EC 1.1.1.18
   Myo-Inositol + Nicotinamide adenine dinucleotide => 2-Inosose + H+ + Nicotinamide adenine dinucleotide - reduced  (cytosol)
   Genes: k141_225222_flag_1_multi_3_0000_len_16957_26
   Rhea 16949, 16950; KEGG R01183; MetaNetX MNXR100842

Genes: k141_162504_flag_1_multi_4_0000_len_14644_2, k141_162504_flag_1_multi_4_0000_len_14644_3, k141_117378_flag_1_multi_2_0000_len_5098_3, k141_21610_flag_1_multi_3_0000_len_8673_3, k141_275933_flag_1_multi_2_0000_len_4407_2, k141_225222_flag_1_multi_3_0000_len_16957_26

Subsystem: Central Metabolism